A KEGG organism pathway
Organism: Blattabacterium sp. (Blaberus giganteus) (Prokaryotes > Bacteria > Bacteroidota > Blattabacterium)
The steps and any description are KEGG's general ones. This genome's genes are matched to them by orthology.

[Reaction sequence 1 (genes listed for only part of it)]
1. Malonyl-[acyl-carrier protein] => Malonyl-[acp] methyl ester. Reaction R09543. No gene is listed for this step.
2. Malonyl-[acp] methyl ester => 3-Ketoglutaryl-[acp] methyl ester. Malonyl-[acp] methyl ester + Malonyl-[acyl-carrier protein] <=> 3-Ketoglutaryl-[acp] methyl ester + CO2 + Acyl-carrier protein (R10115, EC 2.3.1.179). Catalysed by 3-oxoacyl-[acyl-carrier-protein] synthase II: fabF (BGIGA_547).
3. 3-Ketoglutaryl-[acp] methyl ester => 3-Hydroxyglutaryl-[acp] methyl ester. 3-Ketoglutaryl-[acp] methyl ester + NADPH + H+ <=> 3-Hydroxyglutaryl-[acp] methyl ester + NADP+ (R10116, EC 1.1.1.100). Catalysed by 3-oxoacyl-[acyl-carrier protein] reductase: fabG (BGIGA_569).
4. 3-Hydroxyglutaryl-[acp] methyl ester => Enoylglutaryl-[acp] methyl ester. Reaction R10117. No gene is listed for this step.
5. Enoylglutaryl-[acp] methyl ester => Glutaryl-[acp] methyl ester. Enoylglutaryl-[acp] methyl ester + NADPH + H+ <=> Glutaryl-[acp] methyl ester + NADP+ (R10118, EC 1.3.1.10). Catalysed by enoyl-[acyl-carrier protein] reductase I: fabI (BGIGA_288).
6. Glutaryl-[acp] methyl ester => 3-Ketopimeloyl-[acp] methyl ester. Glutaryl-[acp] methyl ester + Malonyl-[acyl-carrier protein] <=> 3-Ketopimeloyl-[acp] methyl ester + CO2 + Acyl-carrier protein (R10119, EC 2.3.1.179). Catalysed by 3-oxoacyl-[acyl-carrier-protein] synthase II: fabF.
7. 3-Ketopimeloyl-[acp] methyl ester => 3-Hydroxypimeloyl-[acp] methyl ester. 3-Ketopimeloyl-[acp] methyl ester + NADPH + H+ <=> 3-Hydroxypimeloyl-[acp] methyl ester + NADP+ (R10120, EC 1.1.1.100). Catalysed by 3-oxoacyl-[acyl-carrier protein] reductase: fabG.
8. 3-Hydroxypimeloyl-[acp] methyl ester => Enoylpimeloyl-[acp] methyl ester. Reaction R10121. No gene is listed for this step.
9. Enoylpimeloyl-[acp] methyl ester => Pimeloyl-[acyl-carrier protein] methyl ester. Enoylpimeloyl-[acp] methyl ester + NADPH + H+ <=> Pimeloyl-[acyl-carrier protein] methyl ester + NADP+ (R10122, EC 1.3.1.10). Catalysed by enoyl-[acyl-carrier protein] reductase I: fabI.
10. Pimeloyl-[acyl-carrier protein] methyl ester => Pimeloyl-[acyl-carrier protein]. Reaction R09725. No gene is listed for this step.

[Further reactions]
- Biotin => Biotinyl-5'-AMP. ATP + Biotin <=> Diphosphate + Biotinyl-5'-AMP (R01074, EC 6.3.4.15). Catalysed by BirA family transcriptional regulator, biotin operon repressor / biotin---[acetyl-CoA-carboxylase] ligase: birA (BGIGA_406).
- Biotinyl-5'-AMP => Holo-[carboxylase]. Biotinyl-5'-AMP + Apo-[carboxylase] <=> AMP + Holo-[carboxylase] (R05145, EC 6.3.4.15). Catalysed by BirA family transcriptional regulator, biotin operon repressor / biotin---[acetyl-CoA-carboxylase] ligase: birA.

[Compounds on the reference map, across all species]
L-Lysine; Urea; Biotin; 7,8-Diaminononanoate; Pimeloyl-CoA; 8-Amino-7-oxononanoate; Malonyl-[acyl-carrier protein]; Biotinyl-CoA; Dethiobiotin; Pimelate; Biocytin; Biotinyl-5'-AMP; Holo-[carboxylase]; Malonyl-[acp] methyl ester; Pimeloyl-[acyl-carrier protein]; Pimeloyl-[acyl-carrier protein] methyl ester; 3-Ketoglutaryl-[acp] methyl ester; 3-Hydroxyglutaryl-[acp] methyl ester; Enoylglutaryl-[acp] methyl ester; Glutaryl-[acp] methyl ester; 3-Ketopimeloyl-[acp] methyl ester; 3-Hydroxypimeloyl-[acp] methyl ester; Enoylpimeloyl-[acp] methyl ester; Bisnorbiotin; Tetranorbiotin; Biotin sulfoxide; Biotin sulfone; Long-chain acyl-[acyl-carrier protein]

The pathway described above: Biotin metabolism - Blattabacterium sp. (Blaberus giganteus)
KEGG pathway bbg00780
Class: Metabolism > Metabolism of cofactors and vitamins

Biotin (vitamin H or vitamin B7) is the essential cofactor of biotin-dependent carboxylases, such as pyruvate carboxylase and acetyl-CoA carboxylase. Mammals cannot synthesize biotin, while in bacteria, fungi, and plants it is synthesized from pimelate thioester through different pathways. In E. coli and many organisms, pimelate thioester is derived from malonyl-ACP. The pathway starts with the methylation to malonyl-ACP methyl ester, followed by the fatty acid chain elongation cycle to form pimeloyl-ACP methyl ester, which is then demethylated to form pimeloyl-ACP. Pimeloyl-ACP is converted to biotin through the final four steps in the biotin bicyclic ring assembly, which are conserved among biotin-producing organisms. In B. subtilis, biotin is derived from pimeloyl-ACP formed by oxidative cleavage of long-chain acyl-ACPs. Some bacteria synthesize biotin from pimeloyl-CoA derived from pimelate. Biotin is covalently attached to biotin-dependent carboxylase by biotin protein ligase, also known as holocarboxylase synthase in mammals, to form an active holocarboxylase. After degradation of the biotinylated carboxylase into biocytin, it is further degraded by biotinidase to release free biotin, which is recycled in holocarboxylase synthesis. Biotin is catabolized by beta-oxidation of the valeric acid side chain or oxidation of sulfur in the heterocyclic ring.
